Pathway: Carbon metabolism - Streptomyces aquilus
KEGG pathway saqu01200
Organism: Streptomyces aquilus (Prokaryotes > Bacteria > Actinomycetota > Streptomyces)
Genes are placed on KEGG's reference pathway by orthology. The organism may not use every step.
Class: Pathway map

Carbon metabolism is the most basic aspect of life. This map presents an overall view of central carbon metabolism, where the number of carbons is shown for each compound denoted by a circle, excluding a cofactor (CoA, CoM, THF, or THMPT) that is replaced by an asterisk. The map contains carbon utilization pathways of glycolysis (map00010), pentose phosphate pathway (map00030), and citrate cycle (map00020), and six known carbon fixation pathways (map00710 and map00720) as well as some pathways of methane metabolism (map00680). The six carbon fixation pathways are: (1) reductive pentose phosphate cycle (Calvin cycle) in plants and cyanobacteria that perform oxygenic photosynthesis, (2) reductive citrate cycle in photosynthetic green sulfur bacteria and some chemolithoautotrophs, (3) 3-hydroxypropionate bi-cycle in photosynthetic green nonsulfur bacteria, two variants of 4-hydroxybutyrate pathways in Crenarchaeota called (4) hydroxypropionate-hydroxybutyrate cycle and (5) dicarboxylate-hydroxybutyrate cycle, and (6) reductive acetyl-CoA pathway in methanogenic bacteria.

Pentose phosphate pathway (Pentose phosphate cycle) (module M00004, complete in this genome):
Step 1: beta-D-Glucose 6-phosphate => D-Glucono-1,5-lactone 6-phosphate. beta-D-Glucose 6-phosphate + NADP+ <=> D-Glucono-1,5-lactone 6-phosphate + NADPH + H+ (R02736, EC 1.1.1.363, 1.1.1.49). Catalysed by glucose-6-phosphate 1-dehydrogenase: EJC51_12895, EJC51_38770. Alternatively: beta-D-Glucose 6-phosphate + NAD+ <=> D-Glucono-1,5-lactone 6-phosphate + NADH + H+ (R10907, EC 1.1.1.363). Catalysed by glucose-6-phosphate 1-dehydrogenase: EJC51_12895, EJC51_38770.
Step 2: D-Glucono-1,5-lactone 6-phosphate => 6-Phospho-D-gluconate. D-Glucono-1,5-lactone 6-phosphate + H2O <=> 6-Phospho-D-gluconate (R02035, EC 3.1.1.31). Catalysed by 6-phosphogluconolactonase: pgl (EJC51_12905); 6-phosphogluconolactonase: EJC51_41105.
Step 3: 6-Phospho-D-gluconate => D-Ribulose 5-phosphate. 6-Phospho-D-gluconate + NADP+ <=> D-Ribulose 5-phosphate + CO2 + NADPH + H+ (R01528, EC 1.1.1.44). Catalysed by 6-phosphogluconate dehydrogenase: gndA (EJC51_06805), gnd (EJC51_24770), gnd (EJC51_38755), gndA (EJC51_40355). Alternatively: 6-Phospho-D-gluconate + NAD+ <=> D-Ribulose 5-phosphate + CO2 + NADH + H+ (R10221, EC 1.1.1.343). Catalysed by 6-phosphogluconate dehydrogenase: gndA, gnd.
Step 4: D-Ribulose 5-phosphate <=> D-Xylulose 5-phosphate (R01529, EC 5.1.3.1). Catalysed by ribulose-phosphate 3-epimerase: rpe (EJC51_09905).
Step 5: From the product of step 3: D-Ribulose 5-phosphate <=> D-Ribose 5-phosphate. D-Ribose 5-phosphate <=> D-Ribulose 5-phosphate (R01056, EC 5.3.1.6). Catalysed by ribose 5-phosphate isomerase B: EJC51_07300, EJC51_17325.
Step 6: D-Ribose 5-phosphate + D-Xylulose 5-phosphate <=> Sedoheptulose 7-phosphate + D-Glyceraldehyde 3-phosphate. Sedoheptulose 7-phosphate + D-Glyceraldehyde 3-phosphate <=> D-Ribose 5-phosphate + D-Xylulose 5-phosphate (R01641, EC 2.2.1.1). Catalysed by transketolase: EJC51_12885, EJC51_37985, EJC51_38780, EJC51_41800.
Step 7: Sedoheptulose 7-phosphate + D-Glyceraldehyde 3-phosphate <=> D-Erythrose 4-phosphate + D-Fructose 6-phosphate (R08575, EC 2.2.1.2). Catalysed by transaldolase: tal (EJC51_12890), EJC51_24845, tal (EJC51_38775).
Step 8: D-Erythrose 4-phosphate + D-Xylulose 5-phosphate <=> D-Fructose 6-phosphate + D-Glyceraldehyde 3-phosphate. D-Fructose 6-phosphate + D-Glyceraldehyde 3-phosphate <=> D-Erythrose 4-phosphate + D-Xylulose 5-phosphate (R01067, EC 2.2.1.1). Catalysed by transketolase: EJC51_12885, EJC51_37985, EJC51_38780, EJC51_41800.
Step 9: D-Fructose 6-phosphate <=> alpha-D-Glucose 6-phosphate. alpha-D-Glucose 6-phosphate <=> D-Fructose 6-phosphate (R13199, EC 5.3.1.9). Catalysed by glucose-6-phosphate isomerase: EJC51_12915, EJC51_38760.
Step 10: alpha-D-Glucose 6-phosphate <=> beta-D-Glucose 6-phosphate (R02739, EC 5.3.1.9). Catalysed by glucose-6-phosphate isomerase: EJC51_12915, EJC51_38760.

Glycolysis (Embden-Meyerhof pathway), glucose => pyruvate (module M00001, complete in this genome):
Step 1: alpha-D-Glucose => alpha-D-Glucose 6-phosphate. ATP + alpha-D-Glucose <=> ADP + alpha-D-Glucose 6-phosphate (R01786, EC 2.7.1.2). Catalysed by glucokinase: EJC51_07655, EJC51_14275, EJC51_22885, EJC51_37560. Alternatively: Polyphosphate + alpha-D-Glucose <=> Polyphosphate + alpha-D-Glucose 6-phosphate (R02189, EC 2.7.1.63). Catalysed by polyphosphate glucokinase: EJC51_31265.
Step 2: alpha-D-Glucose 6-phosphate <=> D-Fructose 6-phosphate. Reaction R13199 (EJC51_12915, EJC51_38760), as in step 9 of module M00004.
Step 3: D-Fructose 6-phosphate => D-Fructose 1,6-bisphosphate. ATP + D-Fructose 6-phosphate <=> ADP + D-Fructose 1,6-bisphosphate (R00756, EC 2.7.1.11). Catalysed by ATP-dependent phosphofructokinase / diphosphate-dependent phosphofructokinase: EJC51_08510, EJC51_14240, EJC51_33165.
Step 4: D-Fructose 1,6-bisphosphate <=> Glycerone phosphate + D-Glyceraldehyde 3-phosphate (R01068, EC 4.1.2.13). Catalysed by fructose-bisphosphate aldolase, class II: EJC51_07330, EJC51_26370; fructose-bisphosphate aldolase, class I: EJC51_04575.
Step 5: Glycerone phosphate <=> D-Glyceraldehyde 3-phosphate. D-Glyceraldehyde 3-phosphate <=> Glycerone phosphate (R01015, EC 5.3.1.1). Catalysed by triosephosphate isomerase (TIM): EJC51_12935.
Step 6: D-Glyceraldehyde 3-phosphate <=> 3-Phospho-D-glyceroyl phosphate. D-Glyceraldehyde 3-phosphate + Orthophosphate + NAD+ <=> 3-Phospho-D-glyceroyl phosphate + NADH + H+ (R01061, EC 1.2.1.12). Catalysed by glyceraldehyde 3-phosphate dehydrogenase (phosphorylating): gap (EJC51_04075), gap (EJC51_04835), EJC51_06810, gap (EJC51_12945).
Step 7: 3-Phospho-D-glyceroyl phosphate <=> 3-Phospho-D-glycerate. ATP + 3-Phospho-D-glycerate <=> ADP + 3-Phospho-D-glyceroyl phosphate (R01512, EC 2.7.2.3). Catalysed by phosphoglycerate kinase: EJC51_12940.
Step 8: 3-Phospho-D-glycerate <=> 2-Phospho-D-glycerate. 2-Phospho-D-glycerate <=> 3-Phospho-D-glycerate (R01518, EC 5.4.2.11). Catalysed by 2,3-bisphosphoglycerate-dependent phosphoglycerate mutase: EJC51_23190.
Step 9: 2-Phospho-D-glycerate <=> Phosphoenolpyruvate. 2-Phospho-D-glycerate <=> Phosphoenolpyruvate + H2O (R00658, EC 4.2.1.11). Catalysed by enolase 1/2/3: EJC51_21120.
Step 10: Phosphoenolpyruvate => Pyruvate. ATP + Pyruvate <=> ADP + Phosphoenolpyruvate (R00200, EC 2.7.1.40). Catalysed by pyruvate kinase: pyk (EJC51_13550), pyk (EJC51_33150).

Citrate cycle, second carbon oxidation, 2-oxoglutarate => oxaloacetate (module M00011, complete in this genome):
Step 1: 2-Oxoglutarate + Enzyme N6-(lipoyl)lysine => [Dihydrolipoyllysine-residue succinyltransferase] S-succinyldihydrolipoyllysine. 2-Oxoglutarate + Thiamin diphosphate <=> 3-Carboxy-1-hydroxypropyl-ThPP + CO2 (R00621, EC 1.2.4.2). Catalysed by multifunctional 2-oxoglutarate metabolism enzyme: EJC51_32455. Then: 3-Carboxy-1-hydroxypropyl-ThPP + Enzyme N6-(lipoyl)lysine <=> [Dihydrolipoyllysine-residue succinyltransferase] S-succinyldihydrolipoyllysine + Thiamin diphosphate (R03316, EC 1.2.4.2). Catalysed by multifunctional 2-oxoglutarate metabolism enzyme: EJC51_32455. Alternatively: 2-Oxoglutarate + Enzyme N6-(lipoyl)lysine <=> [Dihydrolipoyllysine-residue succinyltransferase] S-succinyldihydrolipoyllysine + CO2 (R01700, EC 1.2.4.2). Catalysed by multifunctional 2-oxoglutarate metabolism enzyme: EJC51_32455.
Step 2: [Dihydrolipoyllysine-residue succinyltransferase] S-succinyldihydrolipoyllysine => Succinyl-CoA + Enzyme N6-(dihydrolipoyl)lysine. Succinyl-CoA + Enzyme N6-(dihydrolipoyl)lysine <=> CoA + [Dihydrolipoyllysine-residue succinyltransferase] S-succinyldihydrolipoyllysine (R02570, EC 2.3.1.61). Catalysed by 2-oxoglutarate dehydrogenase E2 component (dihydrolipoamide succinyltransferase): EJC51_01700; multifunctional 2-oxoglutarate metabolism enzyme: EJC51_32455.
Step 3: Enzyme N6-(dihydrolipoyl)lysine => Enzyme N6-(lipoyl)lysine. Enzyme N6-(dihydrolipoyl)lysine + NAD+ <=> Enzyme N6-(lipoyl)lysine + NADH + H+ (R07618, EC 1.8.1.4). Catalysed by dihydrolipoyl dehydrogenase: lpdA (EJC51_14570), lpdA (EJC51_37085).
  Alternative to steps 1-2: 2-Oxoglutarate <=> Succinyl-CoA. 2 Reduced ferredoxin + Succinyl-CoA + CO2 + 2 H+ <=> 2 Oxidized ferredoxin + 2-Oxoglutarate + CoA (R01197, EC 1.2.7.11, 1.2.7.3). Catalysed by 2-oxoglutarate/2-oxoacid ferredoxin oxidoreductase subunit alpha: EJC51_28755; 2-oxoglutarate/2-oxoacid ferredoxin oxidoreductase subunit beta: EJC51_28750.
Step 4: Succinyl-CoA <=> Succinate. ATP + Succinate + CoA <=> ADP + Orthophosphate + Succinyl-CoA (R00405, EC 6.2.1.5). Catalysed by succinyl-CoA synthetase alpha subunit: sucD (EJC51_29830), sucD (EJC51_38470); succinyl-CoA synthetase beta subunit: EJC51_29825, EJC51_38465.
Step 5: Succinate <=> Fumarate. Quinone + Succinate <=> Hydroquinone + Fumarate (R02164, EC 1.3.5.1). Catalysed by succinate dehydrogenase flavoprotein subunit: EJC51_01635, EJC51_30120, EJC51_31450, EJC51_40645; succinate dehydrogenase iron-sulfur subunit: EJC51_30115, EJC51_31445, EJC51_40650.
Step 6: Fumarate <=> (S)-Malate. (S)-Malate <=> Fumarate + H2O (R01082, EC 4.2.1.2). Catalysed by fumarate hydratase, class I: EJC51_31215; fumarate hydratase, class II: EJC51_31210.
Step 7: (S)-Malate <=> Oxaloacetate. (S)-Malate + NAD+ <=> Oxaloacetate + NADH + H+ (R00342, EC 1.1.1.37). Catalysed by malate dehydrogenase: EJC51_29885.

Glycine cleavage system (module M00621, complete in this genome):
Step 1: Glycine + Lipoylprotein <=> [Protein]-S8-aminomethyldihydrolipoyllysine + CO2 (R03425, EC 1.4.4.2). Catalysed by glycine cleavage system P protein (glycine dehydrogenase): gcvP (EJC51_09400).
Step 2: [Protein]-S8-aminomethyldihydrolipoyllysine + Tetrahydrofolate <=> Dihydrolipoylprotein + 5,10-Methylenetetrahydrofolate + Ammonia (R04125, EC 2.1.2.10). Catalysed by glycine cleavage system T protein (aminomethyltransferase): gcvT (EJC51_33500), EJC51_43255.
Step 3: Dihydrolipoylprotein => Lipoylprotein. Dihydrolipoylprotein + NAD+ <=> Lipoylprotein + NADH + H+ (R03815, EC 1.8.1.4). Catalysed by dihydrolipoyl dehydrogenase: lpdA.
Step 4: From the substrate of step 2: Glycine + Tetrahydrofolate => Ammonia + 5,10-Methylenetetrahydrofolate. Glycine + Tetrahydrofolate + NAD+ <=> 5,10-Methylenetetrahydrofolate + Ammonia + CO2 + NADH + H+ (R01221, EC 1.4.1.27). Catalysed by glycine cleavage system P protein (glycine dehydrogenase): gcvP; dihydrolipoyl dehydrogenase: lpdA; glycine cleavage system T protein (aminomethyltransferase): gcvT, EJC51_43255; glycine cleavage system H protein: gcvH (EJC51_33495).

Serine biosynthesis, glycerate-3P => serine (module M00020, complete in this genome):
Step 1: 3-Phospho-D-glycerate => 3-Phosphonooxypyruvate. 3-Phospho-D-glycerate + NAD+ <=> 3-Phosphonooxypyruvate + NADH + H+ (R01513, EC 1.1.1.95). Catalysed by D-3-phosphoglycerate dehydrogenase / 2-oxoglutarate reductase: EJC51_33735.
Step 2: 3-Phosphonooxypyruvate => O-Phospho-L-serine. O-Phospho-L-serine + 2-Oxoglutarate <=> 3-Phosphonooxypyruvate + L-Glutamate (R04173, EC 2.6.1.52). Catalysed by phosphoserine aminotransferase: serC (EJC51_22550).
Step 3: O-Phospho-L-serine => L-Serine. O-Phospho-L-serine + H2O <=> L-Serine + Orthophosphate (R00582, EC 3.1.3.3). Catalysed by phosphoserine phosphatase: serB (EJC51_12085), EJC51_24565.

Citrate cycle, first carbon oxidation, oxaloacetate => 2-oxoglutarate (module M00010, complete in this genome):
Step 1: Oxaloacetate + Acetyl-CoA <=> Citrate. Citrate + CoA <=> Acetyl-CoA + H2O + Oxaloacetate (R00351, EC 2.3.3.1). Catalysed by citrate synthase: EJC51_18880, EJC51_22450, EJC51_35295, EJC51_35300.
Step 2: Citrate => Isocitrate. Citrate <=> cis-Aconitate + H2O (R01325, EC 4.2.1.3). Catalysed by aconitate hydratase A / 2-methylisocitrate dehydratase: acnA (EJC51_35775). Then: Isocitrate <=> cis-Aconitate + H2O (R01900, EC 4.2.1.3). Catalysed by aconitate hydratase A / 2-methylisocitrate dehydratase: acnA. Alternatively: Citrate <=> Isocitrate (R01324, EC 4.2.1.3). Catalysed by aconitate hydratase A / 2-methylisocitrate dehydratase: acnA.
Step 3: Isocitrate => 2-Oxoglutarate. Isocitrate + NADP+ <=> Oxalosuccinate + NADPH + H+ (R01899, EC 1.1.1.42). Catalysed by isocitrate dehydrogenase: EJC51_40225. Then: Oxalosuccinate <=> 2-Oxoglutarate + CO2 (R00268, EC 1.1.1.42). Catalysed by isocitrate dehydrogenase: EJC51_40225. Alternatively: Isocitrate + NADP+ <=> 2-Oxoglutarate + CO2 + NADPH + H+ (R00267, EC 1.1.1.42). Catalysed by isocitrate dehydrogenase: EJC51_40225.

Phosphate acetyltransferase-acetate kinase pathway, acetyl-CoA => acetate (module M00579, complete in this genome):
Step 1: Acetyl-CoA <=> Acetyl phosphate. Acetyl-CoA + Orthophosphate <=> CoA + Acetyl phosphate (R00230, EC 2.3.1.8). Catalysed by phosphate acetyltransferase: EJC51_33160.
Step 2: Acetyl phosphate <=> Acetate. ATP + Acetate <=> ADP + Acetyl phosphate (R00315, EC 2.7.2.1). Catalysed by acetate kinase: EJC51_33155.

Reductive pentose phosphate cycle (Calvin cycle) (module M00165, partly present):
Step 1: CO2 + D-Ribulose 1,5-bisphosphate => 3-Phospho-D-glycerate. Reaction R00024. No gene is listed for this step.
Step 2: 3-Phospho-D-glycerate <=> 3-Phospho-D-glyceroyl phosphate. Reaction R01512 (EJC51_12940), as in step 7 of module M00001.
Step 3: 3-Phospho-D-glyceroyl phosphate <=> D-Glyceraldehyde 3-phosphate. Reaction R01061 (gap, EJC51_06810), as in step 6 of module M00001.
Step 4: D-Glyceraldehyde 3-phosphate <=> Glycerone phosphate. Reaction R01015 (EJC51_12935), as in step 5 of module M00001.
Step 5: D-Glyceraldehyde 3-phosphate + Glycerone phosphate <=> D-Fructose 1,6-bisphosphate. Reaction R01068 (EJC51_07330, EJC51_26370, EJC51_04575), as in step 4 of module M00001.
Step 6: D-Fructose 1,6-bisphosphate => D-Fructose 6-phosphate. D-Fructose 1,6-bisphosphate + H2O <=> D-Fructose 6-phosphate + Orthophosphate (R00762, EC 3.1.3.11). Catalysed by fructose-1,6-bisphosphatase II: glpX (EJC51_31230).
Step 7: D-Fructose 6-phosphate + D-Glyceraldehyde 3-phosphate <=> D-Erythrose 4-phosphate + D-Xylulose 5-phosphate. Reaction R01067 (EJC51_12885, EJC51_37985, EJC51_38780, EJC51_41800), as in step 8 of module M00004.
Step 8: D-Erythrose 4-phosphate + Glycerone phosphate => Sedoheptulose 1,7-bisphosphate. Sedoheptulose 1,7-bisphosphate <=> Glycerone phosphate + D-Erythrose 4-phosphate (R01829, EC 4.1.2.13). Catalysed by fructose-bisphosphate aldolase, class II: EJC51_07330, EJC51_26370; fructose-bisphosphate aldolase, class I: EJC51_04575.
Step 9: From the product of step 7: D-Erythrose 4-phosphate + D-Fructose 6-phosphate <=> Sedoheptulose 7-phosphate + D-Glyceraldehyde 3-phosphate. Reaction R08575 (tal, EJC51_24845), as in step 7 of module M00004.
Step 10: From the product of step 8: Sedoheptulose 1,7-bisphosphate => Sedoheptulose 7-phosphate. Reaction R01845. No gene is listed for this step.
Step 11: Sedoheptulose 7-phosphate + D-Glyceraldehyde 3-phosphate <=> D-Ribose 5-phosphate + D-Xylulose 5-phosphate. Reaction R01641 (EJC51_12885, EJC51_37985, EJC51_38780, EJC51_41800), as in step 6 of module M00004.
Step 12: D-Ribose 5-phosphate <=> D-Ribulose 5-phosphate. Reaction R01056 (EJC51_07300, EJC51_17325), as in step 5 of module M00004.
Step 13: From the product of step 11: D-Xylulose 5-phosphate <=> D-Ribulose 5-phosphate. Reaction R01529 (rpe), as in step 4 of module M00004.
Step 14: D-Ribulose 5-phosphate => D-Ribulose 1,5-bisphosphate. Reaction R01523. No gene is listed for this step.

Reductive citrate cycle (Arnon-Buchanan cycle) (module M00173, partly present):
Step 1: Acetyl-CoA <=> Pyruvate. 2 Reduced ferredoxin + Acetyl-CoA + CO2 + 2 H+ <=> 2 Oxidized ferredoxin + Pyruvate + CoA (R01196, EC 1.2.7.1, 1.2.7.11). Catalysed by pyruvate ferredoxin oxidoreductase alpha subunit: porA (EJC51_04815); pyruvate ferredoxin oxidoreductase beta subunit: EJC51_04820; pyruvate ferredoxin oxidoreductase gamma subunit: EJC51_04810; 2-oxoglutarate/2-oxoacid ferredoxin oxidoreductase subunit alpha: EJC51_28755; 2-oxoglutarate/2-oxoacid ferredoxin oxidoreductase subunit beta: EJC51_28750.
Step 2: Pyruvate => Phosphoenolpyruvate. ATP + Pyruvate + Orthophosphate <=> AMP + Phosphoenolpyruvate + Diphosphate (R00206, EC 2.7.9.1). Catalysed by pyruvate, orthophosphate dikinase: EJC51_04360, EJC51_16430.
Step 3: Phosphoenolpyruvate => Oxaloacetate. Orthophosphate + Oxaloacetate <=> H2O + Phosphoenolpyruvate + CO2 (R00345, EC 4.1.1.31). Catalysed by phosphoenolpyruvate carboxylase: EJC51_21325.
  Alternative to steps 2-3: Pyruvate => Oxaloacetate. ATP + Pyruvate + HCO3- <=> ADP + Orthophosphate + Oxaloacetate (R00344, EC 6.4.1.1). Catalysed by pyruvate carboxylase: EJC51_07965.
Step 4: Oxaloacetate <=> (S)-Malate. Reaction R00342 (EJC51_29885), as in step 7 of module M00011.
Step 5: (S)-Malate <=> Fumarate. Reaction R01082 (EJC51_31215, EJC51_31210), as in step 6 of module M00011.
Step 6: Fumarate <=> Succinate. Reaction R02164 (EJC51_01635, EJC51_30120, EJC51_31450, EJC51_40645, EJC51_30115, EJC51_31445, EJC51_40650), as in step 5 of module M00011.
Step 7: Succinate <=> Succinyl-CoA. Reaction R00405 (sucD, EJC51_29825, EJC51_38465), as in step 4 of module M00011.
Step 8: Succinyl-CoA <=> 2-Oxoglutarate. Reaction R01197 (EJC51_28755, EJC51_28750), as in the alternative to steps 1-2 of module M00011.
Step 9: 2-Oxoglutarate <=> Isocitrate. Reaction R00267 (EJC51_40225), as in step 3 of module M00010.
Step 10: Isocitrate => cis-Aconitate. Reaction R01900 (acnA), as in step 2 of module M00010.
Step 11: cis-Aconitate => Citrate. Reaction R01325 (acnA), as in step 2 of module M00010.
Step 12: Citrate => (3S)-Citryl-CoA. Reaction R01322. No gene is listed for this step.
Step 13: (3S)-Citryl-CoA => Oxaloacetate + Acetyl-CoA. Reaction R00354. No gene is listed for this step.

Semi-phosphorylative Entner-Doudoroff pathway, gluconate => glycerate-3P (module M00308, partly present):
Step 1: D-Gluconic acid => 2-Dehydro-3-deoxy-D-gluconate. Reaction R01538. No gene is listed for this step.
Step 2: 2-Dehydro-3-deoxy-D-gluconate => 2-Dehydro-3-deoxy-6-phospho-D-gluconate. ATP + 2-Dehydro-3-deoxy-D-gluconate <=> ADP + 2-Dehydro-3-deoxy-6-phospho-D-gluconate (R01541, EC 2.7.1.45). Catalysed by 2-dehydro-3-deoxygluconokinase: EJC51_03505, EJC51_30865.
Step 3: 2-Dehydro-3-deoxy-6-phospho-D-gluconate <=> D-Glyceraldehyde 3-phosphate + Pyruvate (R05605, EC 4.1.2.14). Catalysed by 2-dehydro-3-deoxyphosphogluconate aldolase / (4S)-4-hydroxy-2-oxoglutarate aldolase: eda (EJC51_03510), EJC51_15300.
Step 4: D-Glyceraldehyde 3-phosphate <=> 3-Phospho-D-glyceroyl phosphate. Reaction R01061 (gap, EJC51_06810), as in step 6 of module M00001.
Step 5: 3-Phospho-D-glyceroyl phosphate <=> 3-Phospho-D-glycerate. Reaction R01512 (EJC51_12940), as in step 7 of module M00001.

Propanoyl-CoA metabolism, propanoyl-CoA => succinyl-CoA (module M00741, partly present):
Step 1: Propanoyl-CoA => (S)-Methylmalonyl-CoA. ATP + Propanoyl-CoA + HCO3- <=> ADP + Orthophosphate + (S)-Methylmalonyl-CoA (R01859, EC 6.4.1.3). Catalysed by propionyl-CoA carboxylase beta subunit: EJC51_04080; acetyl-CoA/propionyl-CoA/long-chain acyl-CoA carboxylase, biotin carboxylase, biotin carboxyl carrier protein: EJC51_30500; propionyl-CoA/long-chain acyl-CoA carboxylase carboxyl transferase subunit: EJC51_30530.
Step 2: (S)-Methylmalonyl-CoA => (R)-Methylmalonyl-CoA. (R)-Methylmalonyl-CoA <=> (S)-Methylmalonyl-CoA (R02765, EC 5.1.99.1). Catalysed by methylmalonyl-CoA/ethylmalonyl-CoA epimerase: mce (EJC51_33000).
Step 3: (R)-Methylmalonyl-CoA <=> Succinyl-CoA (R00833, EC 5.4.99.2). Catalysed by methylmalonyl-CoA mutase: EJC51_37055, EJC51_37060; methylmalonyl-CoA mutase, N-terminal domain: EJC51_30205.

Further reactions:
  Acetyl-CoA => Malonyl-CoA. ATP + Acetyl-CoA + HCO3- <=> ADP + Orthophosphate + Malonyl-CoA (R00742, EC 6.4.1.2). Catalysed by acetyl-CoA/propionyl-CoA/long-chain acyl-CoA carboxylase, biotin carboxylase, biotin carboxyl carrier protein: EJC51_30500.
  3-Hydroxypropionyl-CoA => Propenoyl-CoA. 3-Hydroxypropionyl-CoA <=> Propenoyl-CoA + H2O (R03045, EC 4.2.1.17). Catalysed by 3-hydroxyacyl-CoA dehydrogenase / enoyl-CoA hydratase / 3-hydroxybutyryl-CoA epimerase: EJC51_39325.
  Crotonoyl-CoA <=> (S)-3-Hydroxybutanoyl-CoA. (S)-3-Hydroxybutanoyl-CoA <=> Crotonoyl-CoA + H2O (R03026, EC 4.2.1.150, 4.2.1.17). Catalysed by short-chain-enoyl-CoA hydratase: EJC51_02425; 3-hydroxyacyl-CoA dehydrogenase / enoyl-CoA hydratase / 3-hydroxybutyryl-CoA epimerase: EJC51_39325.
  (S)-3-Hydroxybutanoyl-CoA <=> Acetoacetyl-CoA. (S)-3-Hydroxybutanoyl-CoA + NAD+ <=> Acetoacetyl-CoA + NADH + H+ (R01975, EC 1.1.1.35). Catalysed by 3-hydroxyacyl-CoA dehydrogenase / enoyl-CoA hydratase / 3-hydroxybutyryl-CoA epimerase: EJC51_39325.
  Acetoacetyl-CoA <=> Acetyl-CoA. 2 Acetyl-CoA <=> CoA + Acetoacetyl-CoA (R00238, EC 2.3.1.16, 2.3.1.9). Catalysed by acetyl-CoA C-acetyltransferase: EJC51_00625, EJC51_06290, EJC51_13645, EJC51_15525, EJC51_21040, EJC51_28205, EJC51_33005, EJC51_39320.
  (2S)-Ethylmalonyl-CoA <=> (2R)-Ethylmalonyl-CoA (R09979, EC 5.1.99.1). Catalysed by methylmalonyl-CoA/ethylmalonyl-CoA epimerase: mce.
  (2R)-Ethylmalonyl-CoA <=> (2S)-Methylsuccinyl-CoA (R09292, EC 5.4.99.63). Catalysed by ethylmalonyl-CoA mutase: EJC51_37840.
  Hydrogen peroxide => Oxygen. 2 Hydrogen peroxide <=> Oxygen + 2 H2O (R00009, EC 1.11.1.6). Catalysed by catalase: EJC51_37335, EJC51_38080.
  Glycine => L-Serine. 5,10-Methylenetetrahydrofolate + Glycine + H2O <=> Tetrahydrofolate + L-Serine (R00945, EC 2.1.2.1). Catalysed by glycine hydroxymethyltransferase: EJC51_07150, EJC51_29995, EJC51_32830, EJC51_33490.
  (S)-Malate <=> Pyruvate. (S)-Malate + NAD+ <=> Pyruvate + CO2 + NADH + H+ (R00214, EC 1.1.1.38). Catalysed by malate dehydrogenase (oxaloacetate-decarboxylating): EJC51_20105, EJC51_32405, EJC51_42580.
  Acetate => Acetyl-CoA. ATP + Acetate + CoA <=> AMP + Diphosphate + Acetyl-CoA (R00235, EC 6.2.1.1). Catalysed by acetyl-CoA synthetase: EJC51_01425, acs (EJC51_26910), EJC51_37305.
  10-Formyltetrahydrofolate => 5,10-Methenyltetrahydrofolate. 5,10-Methenyltetrahydrofolate + H2O <=> 10-Formyltetrahydrofolate + H+ (R01655, EC 3.5.4.9). Catalysed by methylenetetrahydrofolate dehydrogenase (NADP+) / methenyltetrahydrofolate cyclohydrolase: EJC51_07180, EJC51_29865, EJC51_41710, EJC51_43245.
  5,10-Methenyltetrahydrofolate => 5,10-Methylenetetrahydrofolate. 5,10-Methylenetetrahydrofolate + NADP+ <=> 5,10-Methenyltetrahydrofolate + NADPH (R01220, EC 1.5.1.5). Catalysed by methylenetetrahydrofolate dehydrogenase (NADP+) / methenyltetrahydrofolate cyclohydrolase: EJC51_07180, EJC51_29865, EJC51_41710, EJC51_43245.
  5,10-Methylenetetrahydrofolate => 5-Methyltetrahydrofolate. 5-Methyltetrahydrofolate + NAD+ <=> 5,10-Methylenetetrahydrofolate + NADH + H+ (R07168, EC 1.5.1.54). Catalysed by methylenetetrahydrofolate reductase (NADH): EJC51_07215, metF (EJC51_14150).
  Propanoyl-CoA => Propenoyl-CoA. Electron-transferring flavoprotein + Propanoyl-CoA <=> Reduced electron-transferring flavoprotein + Propenoyl-CoA (R04432, EC 1.3.8.1). Catalysed by butyryl-CoA dehydrogenase: EJC51_11365.
  3-Oxopropanoate => Acetyl-CoA. 3-Oxopropanoate + CoA + NAD+ <=> Acetyl-CoA + CO2 + NADH + H+ (R00705, EC 1.2.1.18, 1.2.1.27). Catalysed by malonate-semialdehyde dehydrogenase (acetylating) / methylmalonate-semialdehyde dehydrogenase: mmsA (EJC51_18815).
  3-Oxopropanoate => Acetyl-CoA. 3-Oxopropanoate + CoA + NADP+ <=> Acetyl-CoA + CO2 + NADPH + H+ (R00706, EC 1.2.1.18). Catalysed by malonate-semialdehyde dehydrogenase (acetylating) / methylmalonate-semialdehyde dehydrogenase: mmsA.
  L-Serine => O-Acetyl-L-serine. L-Serine + Acetyl-CoA <=> O-Acetyl-L-serine + CoA (R00586, EC 2.3.1.30). Catalysed by serine O-acetyltransferase: EJC51_25375.
  D-Ribose 5-phosphate <=> 5-Phospho-alpha-D-ribose 1-diphosphate. ATP + D-Ribose 5-phosphate <=> AMP + 5-Phospho-alpha-D-ribose 1-diphosphate (R01049, EC 2.7.6.1). Catalysed by ribose-phosphate pyrophosphokinase: EJC51_21300, EJC51_41245.
  2-Oxoglutarate <=> L-Glutamate. L-Glutamate + NADP+ + H2O <=> 2-Oxoglutarate + Ammonia + NADPH + H+ (R00248, EC 1.4.1.3). Catalysed by glutamate dehydrogenase (NAD(P)+): EJC51_39575.
  (Z)-But-2-ene-1,2,3-tricarboxylate <=> (2S,3R)-3-Hydroxybutane-1,2,3-tricarboxylate. (2S,3R)-3-Hydroxybutane-1,2,3-tricarboxylate <=> (Z)-But-2-ene-1,2,3-tricarboxylate + H2O (R04425, EC 4.2.1.99). Catalysed by aconitate hydratase A / 2-methylisocitrate dehydratase: acnA.
  (S)-Malate <=> Acetyl-CoA + Glyoxylate. (S)-Malate + CoA <=> Acetyl-CoA + H2O + Glyoxylate (R00472, EC 2.3.3.9). Catalysed by malate synthase: EJC51_37460.
  Pyruvate => Acetyl-CoA. Pyruvate + CoA + NAD+ <=> Acetyl-CoA + CO2 + NADH + H+ (R00209, EC 1.2.1.104). Catalysed by pyruvate dehydrogenase E1 component: aceE (EJC51_01695), aceE (EJC51_14590), aceE (EJC51_15740); dihydrolipoyl dehydrogenase: lpdA; pyruvate dehydrogenase E2 component (dihydrolipoyllysine-residue acetyltransferase): sucB (EJC51_14575).
  Butanoyl-CoA => Crotonoyl-CoA. Butanoyl-CoA + FAD <=> FADH2 + Crotonoyl-CoA (R01175, EC 1.3.8.1). Catalysed by butyryl-CoA dehydrogenase: EJC51_11365.
  Crotonoyl-CoA => Butanoyl-CoA. Butanoyl-CoA + NADP+ <=> Crotonoyl-CoA + NADPH + H+ (R09738, EC 1.3.1.86). Catalysed by crotonyl-CoA reductase: ccrA (EJC51_37845).
  (S)-3-Hydroxybutanoyl-CoA <=> Acetoacetyl-CoA. (S)-3-Hydroxybutanoyl-CoA + NADP+ <=> Acetoacetyl-CoA + NADPH + H+ (R01976, EC 1.1.1.157). Catalysed by 3-hydroxybutyryl-CoA dehydrogenase: EJC51_10605, EJC51_25085, EJC51_32930, EJC51_37855.
  2-Oxoglutarate => Succinyl-CoA. 2-Oxoglutarate + CoA + NAD+ <=> Succinyl-CoA + CO2 + NADH + H+ (R08549, EC 1.2.1.105). Catalysed by dihydrolipoyl dehydrogenase: lpdA; 2-oxoglutarate dehydrogenase E2 component (dihydrolipoamide succinyltransferase): EJC51_01700; multifunctional 2-oxoglutarate metabolism enzyme: EJC51_32455.
  alpha-D-Glucose 6-phosphate <=> beta-D-Fructose 6-phosphate (R02740, EC 5.3.1.9). Catalysed by glucose-6-phosphate isomerase: EJC51_12915, EJC51_38760.
  L-Serine => Ammonia + Pyruvate. L-Serine <=> Pyruvate + Ammonia (R00220, EC 4.3.1.17, 4.3.1.19). Catalysed by L-serine dehydratase: EJC51_07145, EJC51_33485; threonine dehydratase: EJC51_04160, EJC51_05765, EJC51_30690, EJC51_45220.
  Ammonia => Carbamoyl phosphate. ATP + Ammonia + HCO3- <=> ADP + Carbamoyl phosphate + H2O (R00150, EC 2.7.2.2). Catalysed by carbamate kinase: EJC51_04705.
  Formate => CO2. Formate + NAD+ <=> H+ + CO2 + NADH (R00519, EC 1.17.1.9). Catalysed by formate dehydrogenase major subunit: EJC51_38510; formate dehydrogenase subunit delta: EJC51_38515; formate dehydrogenase subunit gamma: EJC51_38500.
  D-Gluconic acid => 6-Phospho-D-gluconate. ATP + D-Gluconic acid <=> ADP + 6-Phospho-D-gluconate (R01737, EC 2.7.1.12). Catalysed by gluconokinase: EJC51_11210.
  Formaldehyde => Formate. Formaldehyde + NAD+ + H2O <=> Formate + NADH + H+ (R00604, EC 1.2.1.46). Catalysed by glutathione-independent formaldehyde dehydrogenase: fdhA (EJC51_13090).
  Formaldehyde => Formate. S-(Hydroxymethyl)glutathione + NAD+ <=> S-Formylglutathione + NADH + H+ (R06983, EC 1.1.1.284). Catalysed by S-(hydroxymethyl)glutathione dehydrogenase / alcohol dehydrogenase: EJC51_11385, EJC51_15330.

Modules complete in this genome:
  Serine biosynthesis, glycerate-3P => serine (M00020)
  Cysteine biosynthesis, serine => cysteine (M00021)
  Citrate cycle, first carbon oxidation, oxaloacetate => 2-oxoglutarate (M00010)
  Citrate cycle, second carbon oxidation, 2-oxoglutarate => oxaloacetate (M00011)
  Glycolysis, core module involving three-carbon compounds (M00002)
  Pentose phosphate pathway (Pentose phosphate cycle) (M00004)
  PRPP biosynthesis, ribose-5P => PRPP (M00005)
  Pentose phosphate pathway, oxidative phase, glucose-6P => ribulose-5P (M00006)
  Glycolysis (Embden-Meyerhof pathway), glucose => pyruvate (M00001)
  Pentose phosphate pathway, non-oxidative phase, fructose-6P => ribose-5P (M00007)
  Glycine cleavage system (M00621)
  Phosphate acetyltransferase-acetate kinase pathway, acetyl-CoA => acetate (M00579)
  CAM (Crassulacean acid metabolism), dark (M00168)
  Pyruvate oxidation, pyruvate => acetyl-CoA (M00307)
